One subsystem of PJ (cumbof/muODE), a genome-scale metabolic model of an organism or community that the file does not name: 4 reactions and 4 genes.

1. ATP phosphohydrolase (protein-secreting), EC 7.1.2.2
   H2O + ATP -> Phosphate + H+ + ADP  (cytosol)
   Genes: CP102285_1_3517 or CP102285_1_956 or CP102285_1_990
   KEGG R00086; MetaNetX MNXR96131

2. UDP-N-acetyl-D-glucosamine 2-epimerase, EC 5.1.3.14
   H2O + UDP-N-acetylglucosamine -> UDP + N-Acetyl-D-mannosamine  (cytosol)
   Genes: CP102285_1_1922
   KEGG R00414; MetaNetX MNXR105025

3. UDP-N-acetyl-D-glucosamine 2-epimerase, EC 5.1.3.14
   UDP-N-acetylglucosamine <-> UDP-N-acetyl-D-mannosamine  (cytosol)
   Genes: CP102285_1_1922
   MetaNetX MNXR105024

4. N-acetyl-D-mannosamine N-acetylmannosaminohydrolase, EC 5.1.3.14
   H2O + UDP-N-acetyl-D-mannosamine -> UDP + N-Acetyl-D-mannosamine  (cytosol)
   Genes: CP102285_1_1922
   MetaNetX MNXR107680

Genes: CP102285_1_3517, CP102285_1_956, CP102285_1_990, CP102285_1_1922

Subsystem: poly(glycerol phosphate) wall teichoic acid biosynthesis